NAD metabolism in Escherichia coli
Subsystem of Escherichia_coli_str_K_12_substr_MG1655.mat&Lactobacillus_plantarum_JDM1.mat (Aruldoss-Immanuel/Community_model), a genome-scale metabolic model of Escherichia coli. It holds 29 reactions and 22 genes.

- L-aspartate(1-) + H2O + O2 → Hydrogen peroxide + Ammonium + Oxaloacetate in the unknownCompartment1. L-aspartate oxidase, encoded by 511145.12.peg.2676_org1.
- L-aspartate(1-) + Fumarate → H+ + Iminoaspartate + Succinate in the unknownCompartment1. L-aspartate oxidase, no gene assigned.
- Dihydroxyacetone phosphate + Iminoaspartate → 2 H2O + phosphate + quinolinate(2-) in the unknownCompartment1. quinolinate synthase, encoded by 511145.12.peg.775_org1.
- 2 H+ + 5-Phospho-alpha-D-ribose 1-diphosphate + quinolinate(2-) → CO2 + Nicotinate D-ribonucleotide + Diphosphate in the unknownCompartment1. Nicotinate-Nucleotide Diphosphorylase (Carboxylating), encoded by 511145.12.peg.111_org1.
- ATP + H+ + Nicotinate D-ribonucleotide → Deamino-NAD+ + Diphosphate in the unknownCompartment1. Nicotinate-Nucleotide Adenylyltransferase, encoded by 511145.12.peg.670_org1.
- ATP + Deamino-NAD+ + Ammonium → AMP + H+ + NAD+ + Diphosphate in the unknownCompartment1. NAD synthase (nh3), encoded by 511145.12.peg.1812_org1.
- ATP + Deamino-NAD+ + L-glutamine + H2O → AMP + L-glutamate(1-) + H+ + NAD+ + Diphosphate in the unknownCompartment1. NAD Synthase (Glutamine-Hydrolysing), no gene assigned.
- 5,6-Dimethylbenzimidazole + Nicotinate D-ribonucleotide → N1-(5-Phospho-alpha-D-ribosyl)-5,6-dimethylbenzimidazole + H+ + Nicotinate in the unknownCompartment1. Nicotinate-nucleotide dimethylbenzimidazole phosphoribosyltransferase, encoded by 511145.12.peg.2066_org1.
- H+ + Nicotinate + 5-Phospho-alpha-D-ribose 1-diphosphate → Nicotinate D-ribonucleotide + Diphosphate in the unknownCompartment1. NAPRTase, encoded by 511145.12.peg.964_org1.
- H2O + Nicotinate D-ribonucleotide → Nicotinate D-ribonucleoside + phosphate in the unknownCompartment1. Nicotinate D-Ribonucleotide Phosphohydrolase, encoded by 511145.12.peg.500_org1.
- H+ + Nicotinate + alpha-D-Ribose 1-phosphate ⇌ Nicotinate D-ribonucleoside + phosphate in the unknownCompartment1. nucleotide phosphatase, encoded by 511145.12.peg.4532_org1.
- L-aspartate(1-) + O2 → Hydrogen peroxide + H+ + Iminoaspartate in the unknownCompartment1. L-aspartate oxidase, encoded by 511145.12.peg.2676_org1.
- L-aspartate(1-) + FMN → Reduced FMN + H+ + Iminoaspartate in the unknownCompartment1. L-aspartate oxidase, encoded by 511145.12.peg.2662_org1.
- ATP + NAD+ → ADP + H+ + NADP+ in the unknownCompartment1. NAD Kinase, encoded by 511145.12.peg.2713_org1.
- dTTP + NAD+ → dTDP + H+ + NADP+ in the unknownCompartment1. NAD kinase (dTTP), encoded by 511145.12.peg.2713_org1.
- ATP + H+ + NMN → NAD+ + Diphosphate in the unknownCompartment1. nicotinamide-nucleotide adenylyltransferase, encoded by 511145.12.peg.4538_org1.
- ADP + H+ + NMN → ATP + N-Ribosylnicotinamide in the unknownCompartment1. NMN phosphatase, encoded by 511145.12.peg.4538_org1.
- phosphate + N-Ribosylnicotinamide ⇌ H+ + Nicotinamide + alpha-D-Ribose 1-phosphate in the unknownCompartment1. Purine-Nucleoside Phosphorylase, encoded by 511145.12.peg.4532_org1.
- H2O + Nicotinamide → Nicotinate + Ammonium in the unknownCompartment1. nicotinamidase, encoded by 511145.12.peg.1841_org1.
- NAD+ + NADPH ⇌ NADH + NADP+ in the unknownCompartment1. NAD(P) transhydrogenase (B-specific), encoded by (511145.12.peg.1673_org1 and 511145.12.peg.1674_org1) or 511145.12.peg.4083_org1.
- 2 H+ [unknownCompartment3] + NADH [unknownCompartment1] + NADP+ [unknownCompartment1] → 2 H+ [unknownCompartment1] + NAD+ [unknownCompartment1] + NADPH [unknownCompartment1]. NAD(P) transhydrogenase, encoded by (511145.12.peg.1673_org1 and 511145.12.peg.1674_org1) or 511145.12.peg.4083_org1.
- ATP + NAD+ → ADP + H+ + NADP+ in the unknownCompartment2. NAD Kinase, encoded by 644042.15.peg.1906_org2.
- dTTP + NAD+ → dTDP + H+ + NADP+ in the unknownCompartment2. NAD kinase (dTTP), encoded by 644042.15.peg.1906_org2.
- H2O + Nicotinamide → Nicotinate + Ammonium in the unknownCompartment2. nicotinamidase, encoded by 644042.15.peg.2166_org2.
- H+ + Nicotinate + 5-Phospho-alpha-D-ribose 1-diphosphate → Nicotinate D-ribonucleotide + Diphosphate in the unknownCompartment2. NAPRTase, encoded by 644042.15.peg.468_org2 or 644042.15.peg.2298_org2.
- ATP + H+ + Nicotinate D-ribonucleotide → Deamino-NAD+ + Diphosphate in the unknownCompartment2. Nicotinate-Nucleotide Adenylyltransferase, encoded by 644042.15.peg.1315_org2.
- ATP + Deamino-NAD+ + Ammonium → AMP + H+ + NAD+ + Diphosphate in the unknownCompartment2. NAD synthase (nh3), encoded by 644042.15.peg.469_org2.
- ATP + Deamino-NAD+ + L-glutamine + H2O → AMP + L-glutamate(1-) + H+ + NAD+ + Diphosphate in the unknownCompartment2. NAD Synthase (Glutamine-Hydrolysing), no gene assigned.
- 5,6-Dimethylbenzimidazole + Nicotinate D-ribonucleotide → N1-(5-Phospho-alpha-D-ribosyl)-5,6-dimethylbenzimidazole + H+ + Nicotinate in the unknownCompartment2. Nicotinate-nucleotide dimethylbenzimidazole phosphoribosyltransferase, no gene assigned.

Genes: 511145.12.peg.2676_org1, 511145.12.peg.2662_org1, 511145.12.peg.2713_org1, 511145.12.peg.1812_org1, 511145.12.peg.964_org1, 511145.12.peg.4538_org1, 511145.12.peg.1841_org1, 511145.12.peg.670_org1, 511145.12.peg.2066_org1, 511145.12.peg.111_org1, 511145.12.peg.4532_org1, 511145.12.peg.500_org1, 511145.12.peg.775_org1, 511145.12.peg.1673_org1, 511145.12.peg.1674_org1, 511145.12.peg.4083_org1, 644042.15.peg.1906_org2, 644042.15.peg.469_org2, 644042.15.peg.468_org2, 644042.15.peg.2298_org2, 644042.15.peg.2166_org2, 644042.15.peg.1315_org2